One subsystem of 978 (emmaatlls/git_repository_emma), a genome-scale metabolic model of an organism or community that the file does not name: 51 reactions and 52 genes.
The model file names no subsystems; reactions are grouped by the subsystem or pathway that their identifiers have in BiGG, VMH, KEGG or MetaCyc, so a group may be only a fragment of its pathway.

- ATP [cytosol] + Copper [cytosol] + H2O [cytosol] => ADP [cytosol] + Copper [periplasm] + H+ [cytosol] + Phosphate [cytosol]. Copper (Cu+2) ABC transporter (periplasm) (EC 3.6.3.4), encoded by JMOCGI_02077. Rhea 10376, 10377; MetaNetX MNXR96950.
- Reduced FMN + Isethionic acid + O2 => FMN C17H19N4O9P + Glycolaldehyde + H2O + H+ + Sulfite in the cytosol. FMNH2-dependent monooxygenase (EC 1.14.14.5), encoded by JMOCGI_00687 or JMOCGI_03799 or JMOCGI_04082. Rhea 29715, 29716; MetaNetX MNXR99485.
- Reduced FMN + Methanesulfonate + O2 => Formaldehyde + FMN C17H19N4O9P + H2O + H+ + Sulfite in the cytosol. FMNH2-dependent monooxygenase (methanesulfonate) (EC 1.14.14.34, 1.14.14.5), encoded by JMOCGI_03799. Rhea 29307, 29308; KEGG R10206; MetaNetX MNXR99487.
- Ethanesulfonate + Reduced FMN + O2 => Acetaldehyde + FMN C17H19N4O9P + H2O + H+ + Sulfite in the cytosol. FMNH2-dependent monooxygenase (ethanesulfonate), encoded by JMOCGI_03799. Rhea 29727, 29728; MetaNetX MNXR99489.
- Butanesulfonate + Reduced FMN + O2 => Butanal + FMN C17H19N4O9P + H2O + H+ + Sulfite in the cytosol. FMNH2-dependent monooxygenase (butanesulfonate) (EC 1.14.14.5), encoded by JMOCGI_03799. MetaNetX MNXR99491.
- Reduced FMN + O2 + Sulfoacetate => FMN C17H19N4O9P + Glyoxylate + H2O + H+ + Sulfite in the cytosol. FMNH2-dependent monooxygenase (sulfoacetate), encoded by JMOCGI_03799. Rhea 29311, 29312; MetaNetX MNXR99495.
- ATP [cytosol] + Fe2+ [periplasm] + H2O [cytosol] => ADP [cytosol] + Fe2+ [cytosol] + H+ [cytosol] + Phosphate [cytosol]. Iron (II) transport via ABC system (periplasm), encoded by JMOCGI_03970. MetaNetX MNXR99504.
- 4 Fe2+ + 4 H+ + O2 => 4 Iron (Fe3+) + 2 H2O in the cytosol. Ferroxidase (EC 1.16.3.1), encoded by JMOCGI_01381. Rhea 11148, 11149; KEGG R00078; MetaNetX MNXR99561.
- 2 Fe(III)dicitrate + NADPH => 4 Citrate + 2 Fe2+ + H+ + NADP+ in the cytosol. Ferric-dicitrate reductase via nadph, encoded by JMOCGI_00392.
- ATP [cytosol] + Fe(III)dicitrate [periplasm] + H2O [cytosol] => ADP [cytosol] + 2 Citrate [cytosol] + Iron (Fe3+) [cytosol] + H+ [cytosol] + Phosphate [cytosol]. Iron transport from ferric-dicitrate via ABC system (periplasm), encoded by JMOCGI_01033 or JMOCGI_01038 or JMOCGI_04297 or (JMOCGI_01038 and JMOCGI_04297) or (JMOCGI_01033 and JMOCGI_01034 and JMOCGI_01035). MetaNetX MNXR99508.
- ATP [cytosol] + Fe-enterobactin [periplasm] + H2O [cytosol] => ADP [cytosol] + Fe-enterobactin [cytosol] + H+ [cytosol] + Phosphate [cytosol]. Fe-enterobactin transport via ABC system (periplasm) (EC 3.6.3.34), encoded by (JMOCGI_02108 and JMOCGI_02109 and JMOCGI_02110) or (JMOCGI_02108 and JMOCGI_02110 and JMOCGI_04299). MetaNetX MNXR99546.
- 2 Fe-enterobactin + NADPH => 2 Enterochelin + 2 Fe2+ + H+ + NADP+ in the cytosol. Fe-enterobactin reduction via nadph, encoded by JMOCGI_00392.
- Enterochelin [periplasm] + H+ [periplasm] => Enterochelin [extracellular space] + H+ [cytosol]. Enterochelin transport (secretion periplasm), no gene assigned. MetaNetX MNXR99548.
- 4 Fe2+ + 4 H+ + O2 => 4 Iron (Fe3+) + 2 H2O in the periplasm. Ferroxidase (EC 1.16.3.1), no gene assigned. Rhea 11148, 11149; KEGG R00078; MetaNetX MNXR99561.
- ATP [cytosol] + Iron (Fe3+) [periplasm] + H2O [cytosol] => ADP [cytosol] + Iron (Fe3+) [cytosol] + H+ [cytosol] + Phosphate [cytosol]. Iron (III) transport via ABC system (periplasm to cytoplasm) (EC 3.6.3.30), encoded by JMOCGI_01079 or JMOCGI_01080 or (JMOCGI_00259 and JMOCGI_01079). Rhea 12332, 12333; MetaNetX MNXR99525.
- Hydrogen sulfide + 2 O2 => 2 H+ + Sulfate in the cytosol. Hydrogen sulfide oxidation, spontaneous (no gene). MetaNetX MNXR100493.
- ATP [cytosol] + H2O [cytosol] + Mercury charged 2 [cytosol] => ADP [cytosol] + H+ [cytosol] + Mercury charged 2 [periplasm] + Phosphate [cytosol]. Mercury (Hg+2) ABC transporter (periplasm), encoded by JMOCGI_02077. MetaNetX MNXR100623.
- Magnesium [periplasm] => Magnesium [cytosol]. Magnesium (+2) transport in via diffusion, encoded by JMOCGI_01191. Rhea 29827, 29828; MetaNetX MNXR101507.
- ATP [cytosol] + H2O [cytosol] + Magnesium [periplasm] => ADP [cytosol] + H+ [cytosol] + Magnesium [cytosol] + Phosphate [cytosol]. Magnesium (Mg+2) ABC transporter (ubtake, periplasm) (EC 3.6.3.2), encoded by JMOCGI_00498 or JMOCGI_01191. Rhea 10260, 10261; MetaNetX MNXR101505.
- Nitrous oxide [periplasm] <=> Nitrous oxide [cytosol]. Nitrious oxide transport (diffusion), spontaneous (no gene). MetaNetX MNXR101797.
- 2 H+ [periplasm] + Sodium [cytosol] => 2 H+ [cytosol] + Sodium [periplasm]. Sodium proton antiporter (H:NA is 2) (periplasm), encoded by JMOCGI_03041. Rhea 29251, 29252; MetaNetX MNXR101915.
- Ammonium [periplasm] <=> Ammonium [cytosol]. Ammonia reversible transport (periplasm), spontaneous (no gene). Rhea 28747, 28748; MetaNetX MNXR101950.
- O2 [periplasm] <=> O2 [cytosol]. O2 transport via diffusion (periplasm), spontaneous (no gene). MetaNetX MNXR102090.
- H+ [periplasm] + Phosphate [periplasm] => H+ [cytosol] + Phosphate [cytosol]. Phosphate reversible transport via symport (periplasm), encoded by JMOCGI_02068. Rhea 29939, 29940; MetaNetX MNXR102872.
- ATP [cytosol] + H2O [cytosol] + Phosphate [periplasm] => ADP [cytosol] + H+ [cytosol] + 2 Phosphate [cytosol]. Phosphate transport via ABC system (uptake, periplasm) (EC 3.6.3.27), encoded by JMOCGI_03435 or JMOCGI_03810 or (JMOCGI_03435 and JMOCGI_03810) or (JMOCGI_03435 and JMOCGI_03840 and JMOCGI_03842). Rhea 24440, 24441; MetaNetX MNXR102870.
- ATP [cytosol] + H2O [cytosol] + Salmochelin-S4-Fe-III [periplasm] => ADP [cytosol] + H+ [cytosol] + Phosphate [cytosol] + Salmochelin-S4-Fe-III [cytosol]. Salmochelin S4 Fe III transport via ABC system periplasm, encoded by JMOCGI_02108 and JMOCGI_02109 and JMOCGI_02110. MetaNetX MNXR104256.
- FADH2 + 2 Salmochelin-S4-Fe-III => FAD + 2 Fe2+ + 4 H+ + 2 Salmochelin-S4 in the cytosol. Salmochelin S4 Fe III reduction Fe III unloading, no gene assigned. MetaNetX MNXR104253.
- H+ [periplasm] + Salmochelin-S4 [periplasm] => H+ [cytosol] + Salmochelin-S4 [extracellular space]. Salmochelin S4 transport secretion periplasm, no gene assigned. MetaNetX MNXR104261.
- ATP [cytosol] + H2O [cytosol] + Selenate [periplasm] => ADP [cytosol] + H+ [cytosol] + Phosphate [cytosol] + Selenate [cytosol]. Selenatenate transport via ABC system (periplasm), encoded by JMOCGI_03300 or JMOCGI_04331 or (JMOCGI_04974 and JMOCGI_04975 and JMOCGI_04976).
- Menaquinol 8 + Selenate => H2O + Menaquinone 8 + Selenite in the cytosol. Selenate reductase, encoded by JMOCGI_03994. Rhea 34939, 34940; MetaNetX MNXR104323.
- 2 H+ [periplasm] + Selenate [periplasm] => 2 H+ [cytosol] + Selenate [cytosol]. Selenate transport via proton symport (periplasm), encoded by JMOCGI_03300. MetaNetX MNXR104328.
- ATP [cytosol] + H2O [cytosol] + Thiosulfate [periplasm] => ADP [cytosol] + H+ [cytosol] + Phosphate [cytosol] + Thiosulfate [cytosol]. Thiosulfate transport via ABC system (periplasm) (EC 3.6.3.25), encoded by JMOCGI_03300 or JMOCGI_03426. Rhea 29871, 29872; MetaNetX MNXR104964.
- ATP [cytosol] + Cadmium [cytosol] + H2O [cytosol] => ADP [cytosol] + Cadmium [periplasm] + H+ [cytosol] + Phosphate [cytosol]. Cadmium (Cd+2) ABC transporter (periplasm) (EC 3.6.3.3, 3.6.3.46), encoded by JMOCGI_02077. Rhea 12132, 12133; MetaNetX MNXR96495.
- Cadmium [periplasm] => Cadmium [cytosol]. Cadmium (+2) transport in via permease (no H+), no gene assigned. Rhea 28707, 28708; MetaNetX MNXR96499.
- Cadmium [cytosol] + H+ [periplasm] => Cadmium [periplasm] + H+ [cytosol]. Cadmium (Cd+2) transport out via proton antiport (periplasm), encoded by JMOCGI_02354. Rhea 28739, 28740; MetaNetX MNXR96497.
- ATP [cytosol] + Co2+ [cytosol] + H2O [cytosol] => ADP [cytosol] + Co2+ [periplasm] + H+ [cytosol] + Phosphate [cytosol]. Cobalt (Co+2) ABC transporter (periplasm), encoded by JMOCGI_02077 or JMOCGI_04276. Rhea 32779, 32780; MetaNetX MNXR96819.
- ATP [cytosol] + Co2+ [periplasm] + H2O [cytosol] => ADP [cytosol] + Co2+ [cytosol] + H+ [cytosol] + Phosphate [cytosol]. Cobalt II transport via ABC system periplasm I, encoded by JMOCGI_03615 or JMOCGI_04276. Rhea 32779, 32780; MetaNetX MNXR96862.
- Co2+ [cytosol] + H+ [periplasm] => Co2+ [periplasm] + H+ [cytosol]. Cobalt (Co+2) transport out via proton antiport (periplasm), encoded by JMOCGI_02354. MetaNetX MNXR96820.
- ATP [cytosol] + H2O [cytosol] + Potassium [periplasm] => ADP [cytosol] + H+ [cytosol] + Potassium [cytosol] + Phosphate [cytosol]. Potassium ABC transporter (periplasm) (EC 3.6.3.10, 3.6.3.12), encoded by JMOCGI_02797 or JMOCGI_02799. Rhea 16777, 16778; MetaNetX MNXR100657.
- H+ [periplasm] + Potassium [cytosol] => H+ [cytosol] + Potassium [periplasm]. Potassium transport out via proton antiport (periplasm), encoded by JMOCGI_01131. Rhea 29467, 29468; MetaNetX MNXR100939.
- H+ [periplasm] + Potassium [periplasm] => H+ [cytosol] + Potassium [cytosol]. Potassium transport in via proton symport (periplasm), encoded by JMOCGI_00515. Rhea 28490, 28491; MetaNetX MNXR100951.
- H+ [periplasm] + Manganese [cytosol] => H+ [cytosol] + Manganese [periplasm]. Manganese (Mn+2) transport out via proton antiport (periplasm), encoded by JMOCGI_02354. MetaNetX MNXR101669.
- ATP [cytosol] + H2O [cytosol] + Manganese [periplasm] => ADP [cytosol] + H+ [cytosol] + Manganese [cytosol] + Phosphate [cytosol]. Manganese Mn2 transport via ABC system periplasm (EC 3.6.3.35), encoded by JMOCGI_00806 and JMOCGI_00807 and JMOCGI_00808. Rhea 17365, 17366; MetaNetX MNXR101680.
- ATP [cytosol] + H2O [cytosol] + Nickel [cytosol] => ADP [cytosol] + H+ [cytosol] + Nickel [periplasm] + Phosphate [cytosol]. Nickle (Ni+2) ABC transporter (periplasm) (EC 3.6.3.24), encoded by JMOCGI_02077 or JMOCGI_04810. Rhea 15557, 15558; MetaNetX MNXR101955.
- ATP [cytosol] + H2O [cytosol] + Nickel [periplasm] => ADP [cytosol] + H+ [cytosol] + Nickel [cytosol] + Phosphate [cytosol]. Nickel transport via ABC system (uptake, periplasm) (EC 3.6.3.24), encoded by JMOCGI_02103 or JMOCGI_04276 or (JMOCGI_02104 and JMOCGI_04810) or (JMOCGI_04063 and JMOCGI_04065 and JMOCGI_04066). Rhea 15557, 15558; MetaNetX MNXR101959.
- H+ [periplasm] + Nickel [cytosol] => H+ [cytosol] + Nickel [periplasm]. Nickle (Ni+2) transport out via proton antiport (periplasm), encoded by JMOCGI_02354. MetaNetX MNXR101956.
- ATP [cytosol] + H2O [cytosol] + Zinc [cytosol] => ADP [cytosol] + H+ [cytosol] + Phosphate [cytosol] + Zinc [periplasm]. Zinc (Zn+2) ABC transporter, efflux (periplasm) (EC 3.6.3.5), encoded by JMOCGI_02077. Rhea 20621, 20622; MetaNetX MNXR105277.
- ATP [cytosol] + H2O [cytosol] + Zinc [periplasm] => ADP [cytosol] + H+ [cytosol] + Phosphate [cytosol] + Zinc [cytosol]. Zinc (Zn+2) transport via ABC system (periplasm) (EC 3.6.3.5), encoded by JMOCGI_00807 or JMOCGI_01648 or JMOCGI_03658 or (JMOCGI_00806 and JMOCGI_00807 and JMOCGI_00808). Rhea 29795, 29796; MetaNetX MNXR105281.
- H+ [periplasm] + Zinc [cytosol] => H+ [cytosol] + Zinc [periplasm]. Zinc (Zn+2) transport out via proton antiport (periplasm), encoded by JMOCGI_02354. Rhea 28839, 28840; MetaNetX MNXR105278.
Boundary reactions, extracellular space, both ways: Selenite; Selenate.

Genes: JMOCGI_02077, JMOCGI_02354, JMOCGI_04276, JMOCGI_03615, JMOCGI_00687, JMOCGI_03799, JMOCGI_04082, JMOCGI_03970, JMOCGI_00392, JMOCGI_01033, JMOCGI_01038, JMOCGI_04297, JMOCGI_01034, JMOCGI_01035, JMOCGI_01079, JMOCGI_01080, JMOCGI_00259, JMOCGI_02108, JMOCGI_02109, JMOCGI_02110, JMOCGI_04299, JMOCGI_01381, JMOCGI_02797, JMOCGI_02799, JMOCGI_00515, JMOCGI_01131, JMOCGI_01191, JMOCGI_00498, JMOCGI_00806, JMOCGI_00807, JMOCGI_00808, JMOCGI_03041, JMOCGI_04810, JMOCGI_02103, JMOCGI_02104, JMOCGI_04063, JMOCGI_04065, JMOCGI_04066, JMOCGI_02068, JMOCGI_03435, JMOCGI_03810, JMOCGI_03840, JMOCGI_03842, JMOCGI_03994, JMOCGI_03300, JMOCGI_04331, JMOCGI_04974, JMOCGI_04975, JMOCGI_04976, JMOCGI_03426, JMOCGI_01648, JMOCGI_03658

Subsystem: Inorganic Ion Transport and Metabolism